AGORA2 Acinetobacter baumannii OIFC110: Purine synthesis
Organism: Acinetobacter baumannii OIFC110
12 reactions and 11 genes.

1. adenylsuccinate lyase (ADSL1r), EC 4.3.2.2
   N6-(1,2-Dicarboxyethyl)-AMP <-> AMP + Fumarate  (cytosol)
   Genes: ACIN5110_RS18850
   Rhea 16856; KEGG R01083; MetaNetX MNXR95493

2. adenylosuccinate lyase (ADSL2r), EC 4.3.2.2
   (S)-2-[5-Amino-1-(5-phospho-D-ribosyl)imidazole-4-carboxamido]succinate <-> 5-Amino-1-(5-Phospho-D-ribosyl)imidazole-4-carboxamide + Fumarate  (cytosol)
   Genes: ACIN5110_RS18850
   MetaNetX MNXR95494

3. Phosphoribosylaminoimidazolecarboxamide Formyltransferase (AICART), EC 2.1.2.3
   10-Formyltetrahydrofolate + 5-Amino-1-(5-Phospho-D-ribosyl)imidazole-4-carboxamide <-> 5-Formamido-1-(5-phospho-D-ribosyl)imidazole-4-carboxamide + 5,6,7,8-Tetrahydrofolate  (cytosol)
   Genes: 903910.3.3136_12.peg
   Rhea 22195; KEGG R04560; MetaNetX MNXR95639

4. IMP Cyclohydrolase (IMPC), EC 2.1.2.3, 3.5.4.10
   H2O + IMP <-> 5-Formamido-1-(5-phospho-D-ribosyl)imidazole-4-carboxamide  (cytosol)
   Genes: 903910.3.3136_12.peg
   Rhea 18448; KEGG R01127; MetaNetX MNXR100783

5. Glutamine Phosphoribosyldiphosphate Amidotransferase (GLUPRT), EC 2.4.2.14
   L-glutamine + H2O + 5-Phospho-alpha-D-ribose 1-diphosphate -> L-glutamate + Diphosphate + 5-Phospho-beta-D-ribosylamine  (cytosol)
   Genes: 903910.3.3076.peg
   Rhea 14908; KEGG R01072; MetaNetX MNXR100287

6. phosphoribosylglycinamide synthetase (PRAGS), EC 6.3.4.13
   ATP + Glycine + 5-Phospho-beta-D-ribosylamine -> ADP + N1-(5-Phospho-D-ribosyl)glycinamide + H+ + phosphate  (cytosol)
   Genes: 903910.3.3135.peg
   MetaNetX MNXR69784

7. phosphoribosylglycinamide formyltransferase, irreversible (GARFTi), EC 2.1.2.2
   10-Formyltetrahydrofolate + N1-(5-Phospho-D-ribosyl)glycinamide -> N2-Formyl-N1-(5-phospho-D-ribosyl)glycinamide + H+ + 5,6,7,8-Tetrahydrofolate  (cytosol)
   Genes: 903910.3.2760_3.peg or 903910.3.919_4.peg
   MetaNetX MNXR2551

8. Phosphoribosylformylglycinamidine Synthase (PRFGS), EC 6.3.5.3
   ATP + N2-Formyl-N1-(5-phospho-D-ribosyl)glycinamide + L-glutamine + H2O -> ADP + 2-(Formamido)-N1-(5-phospho-D-ribosyl)acetamidine + L-glutamate + H+ + phosphate  (cytosol)
   Genes: 903910.3.2782_5_6.peg or 903910.3.2782_5_6.peg
   MetaNetX MNXR103165

9. phosphoribosylaminoimidazole synthase (PRAIS), EC 6.3.3.1
   ATP + 2-(Formamido)-N1-(5-phospho-D-ribosyl)acetamidine -> ADP + 5-amino-1-(5-phospho-D-ribosyl)imidazole + 2 H+ + phosphate  (cytosol)
   Genes: 903910.3.2761_8.peg
   MetaNetX MNXR103157

10. Phosphoribosylaminoimidazole carboxylase (AIRC4), EC 4.1.1.21
   5-amino-1-(5-phospho-D-ribosyl)imidazole + ATP + Bicarbonate -> 5-amino-1-(5-phospho-D-ribosyl)imidazole-4-carboxylate + ADP + H+ + phosphate  (cytosol)
   Genes: 903910.3.566_9.peg
   MetaNetX MNXR79878

11. phosphoribosylaminoimidazolesuccinocarboxamide synthase (PRASCSi), EC 6.3.2.6
   5-amino-1-(5-phospho-D-ribosyl)imidazole-4-carboxylate + L-aspartate + ATP -> (S)-2-[5-Amino-1-(5-phospho-D-ribosyl)imidazole-4-carboxamido]succinate + ADP + H+ + phosphate  (cytosol)
   Genes: 903910.3.2000_10.peg
   MetaNetX MNXR103158

12. GAR transformylase-T (GART), EC 2.1.2.-
   ATP + Formate + N1-(5-Phospho-D-ribosyl)glycinamide -> ADP + N2-Formyl-N1-(5-phospho-D-ribosyl)glycinamide + H+ + phosphate  (cytosol)
   Genes: ACIN5110_RS08980
   MetaNetX MNXR2552